modelKMX_Inulinase (edkerk/pcSecYeastSpecies): Transport (part 29 of 111)
Organism: an organism or community that the file does not name
21474 reactions and 269 genes.
The model file names no subsystems; reactions are grouped by the subsystem or pathway that their identifiers have in BiGG, VMH, KEGG or MetaCyc, so a group may be only a fragment of its pathway.

3749. KLMA_50381_M8_COPII_TransM_ERGL1B_sec_Sec12p_Sar1p_Sec23p_Sec24p_Bet1p_Bos1p_complex Pre budding complex forming for soluble proteins (KLMA_50381_COPII_TransM_ERGL1B_sec_Sec12p_Sar1p_Sec23p_Sec24p_Bet1p_Bos1p_complex)
   H2O[endoplasmic reticulum] + GTP [endoplasmic reticulum] + KLMA_50381_M8 [endoplasmic reticulum] -> H+[endoplasmic reticulum] + GDP [endoplasmic reticulum] + phosphate [endoplasmic reticulum] + KLMA_50381_M8_COP_coated [endoplasmic reticulum]

3750. KLMA_50381_M8_COPII_common_ERGLA_Sec12p_Sar1p_Sec23p_Sec24p_Erv29p COPII formation (KLMA_50381_COPII_ERGL_sec_Sec13p_Sec31p_Sec16p_Sed4p_Sec5p_Sec17p_complex)
   KLMA_50381_M8_COP_coated [endoplasmic reticulum] -> KLMA 50381 M8 COP coated [cytoplasm]

3751. KLMA_50381_M8_COPII_common_ERGLA_Ypt1p_Uso1p_bug1p_Bet3p_Bet5p_Trs20p_Trs23p_Trs31p_Trs33p COPII fusion (KLMA_50381_COPII_ERGL_sec_Ypt1p_Uso1p_bug1p_Bet3p_Bet5p_Trs20p_Trs23p_Trs31p_Trs33p_complex)
   H2O [cytoplasm] + GTP [cytoplasm] + KLMA 50381 M8 COP coated [cytoplasm] -> H+ [cytoplasm] + phosphate [cytoplasm] + GDP [cytoplasm] + KLMA 50381 M8[Golgi] [Golgi]

3752. KLMA 50381 M9 ERAD misfold sec Kar2p complex (KLMA_50381_misfold_ERAD_sec_Kar2p_complex)
   16 H2O[endoplasmic reticulum] + 16 ATP [endoplasmic reticulum] + KLMA_50381_M9 [endoplasmic reticulum] -> 16 H+[endoplasmic reticulum] + 16 phosphate [endoplasmic reticulum] + 16 ADP [endoplasmic reticulum] + KLMA_50381_M9_misf [endoplasmic reticulum]

3753. KLMA_50381_M9_ER demanosylation_s_ERAD3A_sec_Mns1p_complex (KLMA_50381_ERAD3A_sec_Mns1p_complex)
   3 H2O[endoplasmic reticulum] + KLMA_50381_M9_misf_G1 [endoplasmic reticulum] -> 3 D-mannose [endoplasmic reticulum] + KLMA_50381_M9_misf_G2 [endoplasmic reticulum]

3754. KLMA_50381_M9_ERNG_FL_NG_Htm1p_Pdi1P complex ER demanosylation (KLMA_50381_ERAD4A_sec_Mnl1p_Pdi1p_complex)
   3 H2O[endoplasmic reticulum] + KLMA_50381_M9_misf_G2 [endoplasmic reticulum] -> 3 D-mannose [endoplasmic reticulum] + KLMA_50381_M9_misf_G3 [endoplasmic reticulum]

3755. KLMA 50381 M9 cycle accumulation sec acc kar2p complex (KLMA_50381_cycle_accumulation_sec_acc_Kar2p_complex)
   160 H2O[endoplasmic reticulum] + 160 ATP [endoplasmic reticulum] + KLMA_50381_M9_misf2 [endoplasmic reticulum] -> 160 H+[endoplasmic reticulum] + 160 phosphate [endoplasmic reticulum] + 160 ADP [endoplasmic reticulum] + KLMA_50381_M9_misfolding_acc [endoplasmic reticulum]

3756. KLMA 50390 OG M1 ERAD misfold sec Kar2p complex (KLMA_50390_misfold_ERAD_sec_Kar2p_complex)
   11 H2O[endoplasmic reticulum] + 11 ATP [endoplasmic reticulum] + KLMA_50390_OG_M1 [endoplasmic reticulum] -> 11 H+[endoplasmic reticulum] + 11 phosphate [endoplasmic reticulum] + 11 ADP [endoplasmic reticulum] + KLMA_50390_OG_M1_misf [endoplasmic reticulum]

3757. KLMA 50390 OG M1 cycle accumulation sec acc kar2p complex (KLMA_50390_cycle_accumulation_sec_acc_Kar2p_complex)
   110 H2O[endoplasmic reticulum] + 110 ATP [endoplasmic reticulum] + KLMA_50390_OG_M1_misf2 [endoplasmic reticulum] -> 110 H+[endoplasmic reticulum] + 110 phosphate [endoplasmic reticulum] + 110 ADP [endoplasmic reticulum] + KLMA_50390_OG_M1_misfolding_acc [endoplasmic reticulum]

3758. KLMA_50390_OG_M1_COPII_TransM_ERGL1B_sec_Sec12p_Sar1p_Sec23p_Sec24p_Bet1p_Bos1p_complex Pre budding complex forming for soluble proteins (KLMA_50390_COPII_TransM_ERGL1B_sec_Sec12p_Sar1p_Sec23p_Sec24p_Bet1p_Bos1p_complex)
   H2O[endoplasmic reticulum] + GTP [endoplasmic reticulum] + KLMA_50390_OG_M1 [endoplasmic reticulum] -> H+[endoplasmic reticulum] + GDP [endoplasmic reticulum] + phosphate [endoplasmic reticulum] + KLMA_50390_OG_M1_COP_coated [endoplasmic reticulum]

3759. KLMA_50390_OG_M1_COPII_common_ERGLA_Sec12p_Sar1p_Sec23p_Sec24p_Erv29p COPII formation (KLMA_50390_COPII_ERGL_sec_Sec13p_Sec31p_Sec16p_Sed4p_Sec5p_Sec17p_complex)
   KLMA_50390_OG_M1_COP_coated [endoplasmic reticulum] -> KLMA 50390 OG M1 COP coated [cytoplasm]

3760. KLMA_50390_OG_M1_COPII_common_ERGLA_Ypt1p_Uso1p_bug1p_Bet3p_Bet5p_Trs20p_Trs23p_Trs31p_Trs33p COPII fusion (KLMA_50390_COPII_ERGL_sec_Ypt1p_Uso1p_bug1p_Bet3p_Bet5p_Trs20p_Trs23p_Trs31p_Trs33p_complex)
   H2O [cytoplasm] + GTP [cytoplasm] + KLMA 50390 OG M1 COP coated [cytoplasm] -> H+ [cytoplasm] + phosphate [cytoplasm] + GDP [cytoplasm] + KLMA 50390 OG M1[Golgi] [Golgi]

3761. KLMA 50396 ERAD misfold sec Kar2p complex (KLMA_50396_misfold_ERAD_sec_Kar2p_complex)
   9 H2O[endoplasmic reticulum] + 9 ATP [endoplasmic reticulum] + KLMA_50396 [endoplasmic reticulum] -> 9 H+[endoplasmic reticulum] + 9 phosphate [endoplasmic reticulum] + 9 ADP [endoplasmic reticulum] + KLMA_50396_misf [endoplasmic reticulum]

3762. KLMA 50396 cycle accumulation sec acc kar2p complex (KLMA_50396_cycle_accumulation_sec_acc_Kar2p_complex)
   90 H2O[endoplasmic reticulum] + 90 ATP [endoplasmic reticulum] + KLMA_50396_misf2 [endoplasmic reticulum] -> 90 H+[endoplasmic reticulum] + 90 phosphate [endoplasmic reticulum] + 90 ADP [endoplasmic reticulum] + KLMA_50396_misfolding_acc [endoplasmic reticulum]

3763. KLMA_50396_COPII_TransM_ERGL1B_sec_Sec12p_Sar1p_Sec23p_Sec24p_Bet1p_Bos1p_complex Pre budding complex forming for soluble proteins (KLMA_50396_COPII_TransM_ERGL1B_sec_Sec12p_Sar1p_Sec23p_Sec24p_Bet1p_Bos1p_complex)
   H2O[endoplasmic reticulum] + GTP [endoplasmic reticulum] + KLMA_50396 [endoplasmic reticulum] -> H+[endoplasmic reticulum] + GDP [endoplasmic reticulum] + phosphate [endoplasmic reticulum] + KLMA_50396_COP_coated [endoplasmic reticulum]

3764. KLMA_50396_COPII_common_ERGLA_Sec12p_Sar1p_Sec23p_Sec24p_Erv29p COPII formation (KLMA_50396_COPII_ERGL_sec_Sec13p_Sec31p_Sec16p_Sed4p_Sec5p_Sec17p_complex)
   KLMA_50396_COP_coated [endoplasmic reticulum] -> KLMA 50396 COP coated [cytoplasm]

3765. KLMA_50396_COPII_common_ERGLA_Ypt1p_Uso1p_bug1p_Bet3p_Bet5p_Trs20p_Trs23p_Trs31p_Trs33p COPII fusion (KLMA_50396_COPII_ERGL_sec_Ypt1p_Uso1p_bug1p_Bet3p_Bet5p_Trs20p_Trs23p_Trs31p_Trs33p_complex)
   H2O [cytoplasm] + GTP [cytoplasm] + KLMA 50396 COP coated [cytoplasm] -> H+ [cytoplasm] + phosphate [cytoplasm] + GDP [cytoplasm] + KLMA_50396[Golgi] [Golgi]

3766. KLMA_50412_ERNG_FLI_NG_Cwh41p_complex ER Glycan trimming I (KLMA_50412_ERNG_FLI_NG_sec_Cwh41p_complex)
   2 H2O[endoplasmic reticulum] + KLMA_50412_G3M9 [endoplasmic reticulum] -> 2 D-glucose[endoplasmic reticulum] + KLMA_50412_G2M9 [endoplasmic reticulum]

3767. KLMA_50412_ERNG_FLII_NG_Rot2p_complex ER Glycan trimming II (KLMA_50412_ERNG_FLII_NG_sec_Rot2p_complex)
   2 H2O[endoplasmic reticulum] + KLMA_50412_G2M9 [endoplasmic reticulum] -> 2 D-glucose[endoplasmic reticulum] + KLMA_50412_G1M9 [endoplasmic reticulum]

3768. KLMA_50412_ERNG_FLIII_NG_Rot2p_complex ER Glycan trimming III (KLMA_50412_ERNG_FLIII_NG_sec_Rot2p_complex)
   2 H2O[endoplasmic reticulum] + KLMA_50412_G1M9 [endoplasmic reticulum] -> 2 D-glucose[endoplasmic reticulum] + KLMA_50412_M9 [endoplasmic reticulum]

3769. KLMA_50412_ERNG_FLIV_NG_Mns1p_complex ER demanosylation I (KLMA_50412_ERNG_FLIV_NG_sec_Mns1p_complex)
   2 H2O[endoplasmic reticulum] + KLMA_50412_M9 [endoplasmic reticulum] -> 2 D-mannose [endoplasmic reticulum] + KLMA_50412_M8 [endoplasmic reticulum]

3770. KLMA_50412_M8_s_COPII_normal_ERGL1A_sec_Sec12p_Sar1p_Sec23p_Sec24p_Erv29p_Bet1p_Bos1p_complex Pre budding complex forming for soluble proteins (KLMA_50412_COPII_normal_ERGL1A_sec_Sec12p_Sar1p_Sec23p_Sec24p_Erv29p_Bet1p_Bos1p_complex)
   H2O[endoplasmic reticulum] + GTP [endoplasmic reticulum] + KLMA_50412_M8 [endoplasmic reticulum] -> H+[endoplasmic reticulum] + GDP [endoplasmic reticulum] + phosphate [endoplasmic reticulum] + KLMA_50412_M8_COP_coated [endoplasmic reticulum]

3771. KLMA_50412_M8_COPII_common_ERGLA_Sec12p_Sar1p_Sec23p_Sec24p_Erv29p COPII formation (KLMA_50412_COPII_ERGL_sec_Sec13p_Sec31p_Sec16p_Sed4p_Sec5p_Sec17p_complex)
   KLMA_50412_M8_COP_coated [endoplasmic reticulum] -> KLMA 50412 M8 COP coated [cytoplasm]

3772. KLMA_50412_M8_COPII_common_ERGLA_Ypt1p_Uso1p_bug1p_Bet3p_Bet5p_Trs20p_Trs23p_Trs31p_Trs33p COPII fusion (KLMA_50412_COPII_ERGL_sec_Ypt1p_Uso1p_bug1p_Bet3p_Bet5p_Trs20p_Trs23p_Trs31p_Trs33p_complex)
   H2O [cytoplasm] + GTP [cytoplasm] + KLMA 50412 M8 COP coated [cytoplasm] -> H+ [cytoplasm] + phosphate [cytoplasm] + GDP [cytoplasm] + KLMA 50412 M8[Golgi] [Golgi]

3773. KLMA 50412 M9 ERAD misfold sec Kar2p complex (KLMA_50412_misfold_ERAD_sec_Kar2p_complex)
   6 H2O[endoplasmic reticulum] + 6 ATP [endoplasmic reticulum] + KLMA_50412_M9 [endoplasmic reticulum] -> 6 H+[endoplasmic reticulum] + 6 phosphate [endoplasmic reticulum] + 6 ADP [endoplasmic reticulum] + KLMA_50412_M9_misf [endoplasmic reticulum]

3774. KLMA_50412_M9_ER demanosylation_s_ERAD3A_sec_Mns1p_complex (KLMA_50412_ERAD3A_sec_Mns1p_complex)
   2 H2O[endoplasmic reticulum] + KLMA_50412_M9_misf_G1 [endoplasmic reticulum] -> 2 D-mannose [endoplasmic reticulum] + KLMA_50412_M9_misf_G2 [endoplasmic reticulum]

3775. KLMA_50412_M9_ERNG_FL_NG_Htm1p_Pdi1P complex ER demanosylation (KLMA_50412_ERAD4A_sec_Mnl1p_Pdi1p_complex)
   2 H2O[endoplasmic reticulum] + KLMA_50412_M9_misf_G2 [endoplasmic reticulum] -> 2 D-mannose [endoplasmic reticulum] + KLMA_50412_M9_misf_G3 [endoplasmic reticulum]

3776. KLMA 50412 M9 cycle accumulation sec acc kar2p complex (KLMA_50412_cycle_accumulation_sec_acc_Kar2p_complex)
   60 H2O[endoplasmic reticulum] + 60 ATP [endoplasmic reticulum] + KLMA_50412_M9_misf2 [endoplasmic reticulum] -> 60 H+[endoplasmic reticulum] + 60 phosphate [endoplasmic reticulum] + 60 ADP [endoplasmic reticulum] + KLMA_50412_M9_misfolding_acc [endoplasmic reticulum]

3777. KLMA 50433 ERAD misfold sec Kar2p complex (KLMA_50433_misfold_ERAD_sec_Kar2p_complex)
   8 H2O[endoplasmic reticulum] + 8 ATP [endoplasmic reticulum] + KLMA_50433 [endoplasmic reticulum] -> 8 H+[endoplasmic reticulum] + 8 phosphate [endoplasmic reticulum] + 8 ADP [endoplasmic reticulum] + KLMA_50433_misf [endoplasmic reticulum]

3778. KLMA 50433 cycle accumulation sec acc kar2p complex (KLMA_50433_cycle_accumulation_sec_acc_Kar2p_complex)
   80 H2O[endoplasmic reticulum] + 80 ATP [endoplasmic reticulum] + KLMA_50433_misf2 [endoplasmic reticulum] -> 80 H+[endoplasmic reticulum] + 80 phosphate [endoplasmic reticulum] + 80 ADP [endoplasmic reticulum] + KLMA_50433_misfolding_acc [endoplasmic reticulum]

3779. KLMA_50433_COPII_TransM_ERGL1B_sec_Sec12p_Sar1p_Sec23p_Sec24p_Bet1p_Bos1p_complex Pre budding complex forming for soluble proteins (KLMA_50433_COPII_TransM_ERGL1B_sec_Sec12p_Sar1p_Sec23p_Sec24p_Bet1p_Bos1p_complex)
   H2O[endoplasmic reticulum] + GTP [endoplasmic reticulum] + KLMA_50433 [endoplasmic reticulum] -> H+[endoplasmic reticulum] + GDP [endoplasmic reticulum] + phosphate [endoplasmic reticulum] + KLMA_50433_COP_coated [endoplasmic reticulum]

3780. KLMA_50433_COPII_common_ERGLA_Sec12p_Sar1p_Sec23p_Sec24p_Erv29p COPII formation (KLMA_50433_COPII_ERGL_sec_Sec13p_Sec31p_Sec16p_Sed4p_Sec5p_Sec17p_complex)
   KLMA_50433_COP_coated [endoplasmic reticulum] -> KLMA 50433 COP coated [cytoplasm]

3781. KLMA_50433_COPII_common_ERGLA_Ypt1p_Uso1p_bug1p_Bet3p_Bet5p_Trs20p_Trs23p_Trs31p_Trs33p COPII fusion (KLMA_50433_COPII_ERGL_sec_Ypt1p_Uso1p_bug1p_Bet3p_Bet5p_Trs20p_Trs23p_Trs31p_Trs33p_complex)
   H2O [cytoplasm] + GTP [cytoplasm] + KLMA 50433 COP coated [cytoplasm] -> H+ [cytoplasm] + phosphate [cytoplasm] + GDP [cytoplasm] + KLMA_50433[Golgi] [Golgi]

3782. KLMA 50434 ERAD misfold sec Kar2p complex (KLMA_50434_misfold_ERAD_sec_Kar2p_complex)
   6 H2O[endoplasmic reticulum] + 6 ATP [endoplasmic reticulum] + KLMA_50434 [endoplasmic reticulum] -> 6 H+[endoplasmic reticulum] + 6 phosphate [endoplasmic reticulum] + 6 ADP [endoplasmic reticulum] + KLMA_50434_misf [endoplasmic reticulum]

3783. KLMA 50434 cycle accumulation sec acc kar2p complex (KLMA_50434_cycle_accumulation_sec_acc_Kar2p_complex)
   60 H2O[endoplasmic reticulum] + 60 ATP [endoplasmic reticulum] + KLMA_50434_misf2 [endoplasmic reticulum] -> 60 H+[endoplasmic reticulum] + 60 phosphate [endoplasmic reticulum] + 60 ADP [endoplasmic reticulum] + KLMA_50434_misfolding_acc [endoplasmic reticulum]

3784. KLMA_50434_COPII_TransM_ERGL1B_sec_Sec12p_Sar1p_Sec23p_Sec24p_Bet1p_Bos1p_complex Pre budding complex forming for soluble proteins (KLMA_50434_COPII_TransM_ERGL1B_sec_Sec12p_Sar1p_Sec23p_Sec24p_Bet1p_Bos1p_complex)
   H2O[endoplasmic reticulum] + GTP [endoplasmic reticulum] + KLMA_50434 [endoplasmic reticulum] -> H+[endoplasmic reticulum] + GDP [endoplasmic reticulum] + phosphate [endoplasmic reticulum] + KLMA_50434_COP_coated [endoplasmic reticulum]

3785. KLMA_50434_COPII_common_ERGLA_Sec12p_Sar1p_Sec23p_Sec24p_Erv29p COPII formation (KLMA_50434_COPII_ERGL_sec_Sec13p_Sec31p_Sec16p_Sed4p_Sec5p_Sec17p_complex)
   KLMA_50434_COP_coated [endoplasmic reticulum] -> KLMA 50434 COP coated [cytoplasm]

3786. KLMA_50434_COPII_common_ERGLA_Ypt1p_Uso1p_bug1p_Bet3p_Bet5p_Trs20p_Trs23p_Trs31p_Trs33p COPII fusion (KLMA_50434_COPII_ERGL_sec_Ypt1p_Uso1p_bug1p_Bet3p_Bet5p_Trs20p_Trs23p_Trs31p_Trs33p_complex)
   H2O [cytoplasm] + GTP [cytoplasm] + KLMA 50434 COP coated [cytoplasm] -> H+ [cytoplasm] + phosphate [cytoplasm] + GDP [cytoplasm] + KLMA_50434[Golgi] [Golgi]

3787. KLMA 50447 ERAD misfold sec Kar2p complex (KLMA_50447_misfold_ERAD_sec_Kar2p_complex)
   2 H2O[endoplasmic reticulum] + 2 ATP [endoplasmic reticulum] + KLMA_50447 [endoplasmic reticulum] -> 2 H+[endoplasmic reticulum] + 2 phosphate [endoplasmic reticulum] + 2 ADP [endoplasmic reticulum] + KLMA_50447_misf [endoplasmic reticulum]

3788. KLMA 50447 cycle accumulation sec acc kar2p complex (KLMA_50447_cycle_accumulation_sec_acc_Kar2p_complex)
   20 H2O[endoplasmic reticulum] + 20 ATP [endoplasmic reticulum] + KLMA_50447_misf2 [endoplasmic reticulum] -> 20 H+[endoplasmic reticulum] + 20 phosphate [endoplasmic reticulum] + 20 ADP [endoplasmic reticulum] + KLMA_50447_misfolding_acc [endoplasmic reticulum]

3789. KLMA_50447_COPII_TransM_ERGL1B_sec_Sec12p_Sar1p_Sec23p_Sec24p_Bet1p_Bos1p_complex Pre budding complex forming for soluble proteins (KLMA_50447_COPII_TransM_ERGL1B_sec_Sec12p_Sar1p_Sec23p_Sec24p_Bet1p_Bos1p_complex)
   H2O[endoplasmic reticulum] + GTP [endoplasmic reticulum] + KLMA_50447 [endoplasmic reticulum] -> H+[endoplasmic reticulum] + GDP [endoplasmic reticulum] + phosphate [endoplasmic reticulum] + KLMA_50447_COP_coated [endoplasmic reticulum]

3790. KLMA_50447_COPII_common_ERGLA_Sec12p_Sar1p_Sec23p_Sec24p_Erv29p COPII formation (KLMA_50447_COPII_ERGL_sec_Sec13p_Sec31p_Sec16p_Sed4p_Sec5p_Sec17p_complex)
   KLMA_50447_COP_coated [endoplasmic reticulum] -> KLMA 50447 COP coated [cytoplasm]

3791. KLMA_50447_COPII_common_ERGLA_Ypt1p_Uso1p_bug1p_Bet3p_Bet5p_Trs20p_Trs23p_Trs31p_Trs33p COPII fusion (KLMA_50447_COPII_ERGL_sec_Ypt1p_Uso1p_bug1p_Bet3p_Bet5p_Trs20p_Trs23p_Trs31p_Trs33p_complex)
   H2O [cytoplasm] + GTP [cytoplasm] + KLMA 50447 COP coated [cytoplasm] -> H+ [cytoplasm] + phosphate [cytoplasm] + GDP [cytoplasm] + KLMA_50447[Golgi] [Golgi]

3792. KLMA 50482 ERAD misfold sec Kar2p complex (KLMA_50482_misfold_ERAD_sec_Kar2p_complex)
   4 H2O[endoplasmic reticulum] + 4 ATP [endoplasmic reticulum] + KLMA_50482 [endoplasmic reticulum] -> 4 H+[endoplasmic reticulum] + 4 phosphate [endoplasmic reticulum] + 4 ADP [endoplasmic reticulum] + KLMA_50482_misf [endoplasmic reticulum]

3793. KLMA 50482 cycle accumulation sec acc kar2p complex (KLMA_50482_cycle_accumulation_sec_acc_Kar2p_complex)
   40 H2O[endoplasmic reticulum] + 40 ATP [endoplasmic reticulum] + KLMA_50482_misf2 [endoplasmic reticulum] -> 40 H+[endoplasmic reticulum] + 40 phosphate [endoplasmic reticulum] + 40 ADP [endoplasmic reticulum] + KLMA_50482_misfolding_acc [endoplasmic reticulum]

3794. KLMA_50482_COPII_TransM_ERGL1B_sec_Sec12p_Sar1p_Sec23p_Sec24p_Bet1p_Bos1p_complex Pre budding complex forming for soluble proteins (KLMA_50482_COPII_TransM_ERGL1B_sec_Sec12p_Sar1p_Sec23p_Sec24p_Bet1p_Bos1p_complex)
   H2O[endoplasmic reticulum] + GTP [endoplasmic reticulum] + KLMA_50482 [endoplasmic reticulum] -> H+[endoplasmic reticulum] + GDP [endoplasmic reticulum] + phosphate [endoplasmic reticulum] + KLMA_50482_COP_coated [endoplasmic reticulum]

3795. KLMA_50482_COPII_common_ERGLA_Sec12p_Sar1p_Sec23p_Sec24p_Erv29p COPII formation (KLMA_50482_COPII_ERGL_sec_Sec13p_Sec31p_Sec16p_Sed4p_Sec5p_Sec17p_complex)
   KLMA_50482_COP_coated [endoplasmic reticulum] -> KLMA 50482 COP coated [cytoplasm]

3796. KLMA_50482_COPII_common_ERGLA_Ypt1p_Uso1p_bug1p_Bet3p_Bet5p_Trs20p_Trs23p_Trs31p_Trs33p COPII fusion (KLMA_50482_COPII_ERGL_sec_Ypt1p_Uso1p_bug1p_Bet3p_Bet5p_Trs20p_Trs23p_Trs31p_Trs33p_complex)
   H2O [cytoplasm] + GTP [cytoplasm] + KLMA 50482 COP coated [cytoplasm] -> H+ [cytoplasm] + phosphate [cytoplasm] + GDP [cytoplasm] + KLMA_50482[Golgi] [Golgi]

3797. KLMA_50506_OG_M1_ERNG_FLI_NG_Cwh41p_complex ER Glycan trimming I (KLMA_50506_ERNG_FLI_NG_sec_Cwh41p_complex)
   5 H2O[endoplasmic reticulum] + KLMA_50506_OG_M1_G3M9 [endoplasmic reticulum] -> 5 D-glucose[endoplasmic reticulum] + KLMA_50506_OG_M1_G2M9 [endoplasmic reticulum]

3798. KLMA_50506_OG_M1_ERNG_FLII_NG_Rot2p_complex ER Glycan trimming II (KLMA_50506_ERNG_FLII_NG_sec_Rot2p_complex)
   5 H2O[endoplasmic reticulum] + KLMA_50506_OG_M1_G2M9 [endoplasmic reticulum] -> 5 D-glucose[endoplasmic reticulum] + KLMA_50506_OG_M1_G1M9 [endoplasmic reticulum]

3799. KLMA_50506_OG_M1_ERNG_FLIII_NG_Rot2p_complex ER Glycan trimming III (KLMA_50506_ERNG_FLIII_NG_sec_Rot2p_complex)
   5 H2O[endoplasmic reticulum] + KLMA_50506_OG_M1_G1M9 [endoplasmic reticulum] -> 5 D-glucose[endoplasmic reticulum] + KLMA_50506_OG_M1_M9 [endoplasmic reticulum]

3800. KLMA_50506_OG_M1_ERNG_FLIV_NG_Mns1p_complex ER demanosylation I (KLMA_50506_ERNG_FLIV_NG_sec_Mns1p_complex)
   5 H2O[endoplasmic reticulum] + KLMA_50506_OG_M1_M9 [endoplasmic reticulum] -> 5 D-mannose [endoplasmic reticulum] + KLMA_50506_OG_M1_M8 [endoplasmic reticulum]

3801. KLMA_50506_OG_M1_M8_COPII_TransM_ERGL1B_sec_Sec12p_Sar1p_Sec23p_Sec24p_Bet1p_Bos1p_complex Pre budding complex forming for soluble proteins (KLMA_50506_COPII_TransM_ERGL1B_sec_Sec12p_Sar1p_Sec23p_Sec24p_Bet1p_Bos1p_complex)
   H2O[endoplasmic reticulum] + GTP [endoplasmic reticulum] + KLMA_50506_OG_M1_M8 [endoplasmic reticulum] -> H+[endoplasmic reticulum] + GDP [endoplasmic reticulum] + phosphate [endoplasmic reticulum] + KLMA_50506_OG_M1_M8_COP_coated [endoplasmic reticulum]

3802. KLMA_50506_OG_M1_M8_COPII_common_ERGLA_Sec12p_Sar1p_Sec23p_Sec24p_Erv29p COPII formation (KLMA_50506_COPII_ERGL_sec_Sec13p_Sec31p_Sec16p_Sed4p_Sec5p_Sec17p_complex)
   KLMA_50506_OG_M1_M8_COP_coated [endoplasmic reticulum] -> KLMA 50506 OG M1 M8 COP coated [cytoplasm]

3803. KLMA_50506_OG_M1_M8_COPII_common_ERGLA_Ypt1p_Uso1p_bug1p_Bet3p_Bet5p_Trs20p_Trs23p_Trs31p_Trs33p COPII fusion (KLMA_50506_COPII_ERGL_sec_Ypt1p_Uso1p_bug1p_Bet3p_Bet5p_Trs20p_Trs23p_Trs31p_Trs33p_complex)
   H2O [cytoplasm] + GTP [cytoplasm] + KLMA 50506 OG M1 M8 COP coated [cytoplasm] -> H+ [cytoplasm] + phosphate [cytoplasm] + GDP [cytoplasm] + KLMA 50506 OG M1 M8[Golgi] [Golgi]

3804. KLMA 50506 OG M1 M9 ERAD misfold sec Kar2p complex (KLMA_50506_misfold_ERAD_sec_Kar2p_complex)
   22 H2O[endoplasmic reticulum] + 22 ATP [endoplasmic reticulum] + KLMA_50506_OG_M1_M9 [endoplasmic reticulum] -> 22 H+[endoplasmic reticulum] + 22 phosphate [endoplasmic reticulum] + 22 ADP [endoplasmic reticulum] + KLMA_50506_OG_M1_M9_misf [endoplasmic reticulum]

3805. KLMA_50506_OG_M1_M9_ER demanosylation_s_ERAD3A_sec_Mns1p_complex (KLMA_50506_ERAD3A_sec_Mns1p_complex)
   5 H2O[endoplasmic reticulum] + KLMA_50506_OG_M1_M9_misf_G1 [endoplasmic reticulum] -> 5 D-mannose [endoplasmic reticulum] + KLMA_50506_OG_M1_M9_misf_G2 [endoplasmic reticulum]

3806. KLMA_50506_OG_M1_M9_ERNG_FL_NG_Htm1p_Pdi1P complex ER demanosylation (KLMA_50506_ERAD4A_sec_Mnl1p_Pdi1p_complex)
   5 H2O[endoplasmic reticulum] + KLMA_50506_OG_M1_M9_misf_G2 [endoplasmic reticulum] -> 5 D-mannose [endoplasmic reticulum] + KLMA_50506_OG_M1_M9_misf_G3 [endoplasmic reticulum]

3807. KLMA 50506 OG M1 M9 cycle accumulation sec acc kar2p complex (KLMA_50506_cycle_accumulation_sec_acc_Kar2p_complex)
   220 H2O[endoplasmic reticulum] + 220 ATP [endoplasmic reticulum] + KLMA_50506_OG_M1_M9_misf2 [endoplasmic reticulum] -> 220 H+[endoplasmic reticulum] + 220 phosphate [endoplasmic reticulum] + 220 ADP [endoplasmic reticulum] + KLMA_50506_OG_M1_M9_misfolding_acc [endoplasmic reticulum]

3808. KLMA 50507 ERAD misfold sec Kar2p complex (KLMA_50507_misfold_ERAD_sec_Kar2p_complex)
   21 H2O[endoplasmic reticulum] + 21 ATP [endoplasmic reticulum] + KLMA_50507 [endoplasmic reticulum] -> 21 H+[endoplasmic reticulum] + 21 phosphate [endoplasmic reticulum] + 21 ADP [endoplasmic reticulum] + KLMA_50507_misf [endoplasmic reticulum]

3809. KLMA_30124_GPI_the luminal part of the protein is attached to a GPI anchor via a phosphoethanolaminethe luminal part of the protein is attached to a GPI anchor via a phosphoethanolamine_GPIR_complex (KLMA_30124_GPIRI_sec_GPIR_complex)
   6-O-2-O-((2-aminoethyl)phosphoryl)-alpha-D-mannosyl-(1-2)-{alpha-D-mannosyl-2-O-((2-aminoethyl)phosphoryl)-(1-2)-alpha-D-mannosyl-(1-6)-2-O-((2-aminoethyl)phosphoryl)-alpha-D-mannosyl-(1-4)-alpha-D-glucosaminyl}-O-acyl-1-phosphatidyl-1D-myo-inositol [endoplasmic reticulum] + KLMA_30124 [endoplasmic reticulum] -> H2O[endoplasmic reticulum] + KLMA_30124_GPI_G1 [endoplasmic reticulum]

3810. KLMA_30124_GPI_removes the acyl chain from the inositol_Bst1p (KLMA_30124_GPIRII_sec_Bst1p_complex)
   KLMA_30124_GPI_G1 [endoplasmic reticulum] -> palmitate [endoplasmic reticulum membrane] + KLMA_30124_GPI_G2 [endoplasmic reticulum]

3811. KLMA 50507 cycle accumulation sec acc kar2p complex (KLMA_50507_cycle_accumulation_sec_acc_Kar2p_complex)
   210 H2O[endoplasmic reticulum] + 210 ATP [endoplasmic reticulum] + KLMA_50507_misf2 [endoplasmic reticulum] -> 210 H+[endoplasmic reticulum] + 210 phosphate [endoplasmic reticulum] + 210 ADP [endoplasmic reticulum] + KLMA_50507_misfolding_acc [endoplasmic reticulum]

3812. KLMA_50507_COPII_TransM_ERGL1B_sec_Sec12p_Sar1p_Sec23p_Sec24p_Bet1p_Bos1p_complex Pre budding complex forming for soluble proteins (KLMA_50507_COPII_TransM_ERGL1B_sec_Sec12p_Sar1p_Sec23p_Sec24p_Bet1p_Bos1p_complex)
   H2O[endoplasmic reticulum] + GTP [endoplasmic reticulum] + KLMA_50507 [endoplasmic reticulum] -> H+[endoplasmic reticulum] + GDP [endoplasmic reticulum] + phosphate [endoplasmic reticulum] + KLMA_50507_COP_coated [endoplasmic reticulum]

3813. KLMA_50507_COPII_common_ERGLA_Sec12p_Sar1p_Sec23p_Sec24p_Erv29p COPII formation (KLMA_50507_COPII_ERGL_sec_Sec13p_Sec31p_Sec16p_Sed4p_Sec5p_Sec17p_complex)
   KLMA_50507_COP_coated [endoplasmic reticulum] -> KLMA 50507 COP coated [cytoplasm]

3814. KLMA_50507_COPII_common_ERGLA_Ypt1p_Uso1p_bug1p_Bet3p_Bet5p_Trs20p_Trs23p_Trs31p_Trs33p COPII fusion (KLMA_50507_COPII_ERGL_sec_Ypt1p_Uso1p_bug1p_Bet3p_Bet5p_Trs20p_Trs23p_Trs31p_Trs33p_complex)
   H2O [cytoplasm] + GTP [cytoplasm] + KLMA 50507 COP coated [cytoplasm] -> H+ [cytoplasm] + phosphate [cytoplasm] + GDP [cytoplasm] + KLMA_50507[Golgi] [Golgi]

3815. KLMA 50550 ERAD misfold sec Kar2p complex (KLMA_50550_misfold_ERAD_sec_Kar2p_complex)
   4 H2O[endoplasmic reticulum] + 4 ATP [endoplasmic reticulum] + KLMA_50550 [endoplasmic reticulum] -> 4 H+[endoplasmic reticulum] + 4 phosphate [endoplasmic reticulum] + 4 ADP [endoplasmic reticulum] + KLMA_50550_misf [endoplasmic reticulum]

3816. KLMA 50550 cycle accumulation sec acc kar2p complex (KLMA_50550_cycle_accumulation_sec_acc_Kar2p_complex)
   40 H2O[endoplasmic reticulum] + 40 ATP [endoplasmic reticulum] + KLMA_50550_misf2 [endoplasmic reticulum] -> 40 H+[endoplasmic reticulum] + 40 phosphate [endoplasmic reticulum] + 40 ADP [endoplasmic reticulum] + KLMA_50550_misfolding_acc [endoplasmic reticulum]

3817. KLMA_50550_COPII_TransM_ERGL1B_sec_Sec12p_Sar1p_Sec23p_Sec24p_Bet1p_Bos1p_complex Pre budding complex forming for soluble proteins (KLMA_50550_COPII_TransM_ERGL1B_sec_Sec12p_Sar1p_Sec23p_Sec24p_Bet1p_Bos1p_complex)
   H2O[endoplasmic reticulum] + GTP [endoplasmic reticulum] + KLMA_50550 [endoplasmic reticulum] -> H+[endoplasmic reticulum] + GDP [endoplasmic reticulum] + phosphate [endoplasmic reticulum] + KLMA_50550_COP_coated [endoplasmic reticulum]

3818. KLMA_50550_COPII_common_ERGLA_Sec12p_Sar1p_Sec23p_Sec24p_Erv29p COPII formation (KLMA_50550_COPII_ERGL_sec_Sec13p_Sec31p_Sec16p_Sed4p_Sec5p_Sec17p_complex)
   KLMA_50550_COP_coated [endoplasmic reticulum] -> KLMA 50550 COP coated [cytoplasm]

3819. KLMA_50550_COPII_common_ERGLA_Ypt1p_Uso1p_bug1p_Bet3p_Bet5p_Trs20p_Trs23p_Trs31p_Trs33p COPII fusion (KLMA_50550_COPII_ERGL_sec_Ypt1p_Uso1p_bug1p_Bet3p_Bet5p_Trs20p_Trs23p_Trs31p_Trs33p_complex)
   H2O [cytoplasm] + GTP [cytoplasm] + KLMA 50550 COP coated [cytoplasm] -> H+ [cytoplasm] + phosphate [cytoplasm] + GDP [cytoplasm] + KLMA_50550[Golgi] [Golgi]

3820. KLMA_50573_ERNG_FLI_NG_Cwh41p_complex ER Glycan trimming I (KLMA_50573_ERNG_FLI_NG_sec_Cwh41p_complex)
   2 H2O[endoplasmic reticulum] + KLMA_50573_G3M9 [endoplasmic reticulum] -> 2 D-glucose[endoplasmic reticulum] + KLMA_50573_G2M9 [endoplasmic reticulum]

3821. KLMA_50573_ERNG_FLII_NG_Rot2p_complex ER Glycan trimming II (KLMA_50573_ERNG_FLII_NG_sec_Rot2p_complex)
   2 H2O[endoplasmic reticulum] + KLMA_50573_G2M9 [endoplasmic reticulum] -> 2 D-glucose[endoplasmic reticulum] + KLMA_50573_G1M9 [endoplasmic reticulum]

3822. KLMA_50573_ERNG_FLIII_NG_Rot2p_complex ER Glycan trimming III (KLMA_50573_ERNG_FLIII_NG_sec_Rot2p_complex)
   2 H2O[endoplasmic reticulum] + KLMA_50573_G1M9 [endoplasmic reticulum] -> 2 D-glucose[endoplasmic reticulum] + KLMA_50573_M9 [endoplasmic reticulum]

3823. KLMA_50573_ERNG_FLIV_NG_Mns1p_complex ER demanosylation I (KLMA_50573_ERNG_FLIV_NG_sec_Mns1p_complex)
   2 H2O[endoplasmic reticulum] + KLMA_50573_M9 [endoplasmic reticulum] -> 2 D-mannose [endoplasmic reticulum] + KLMA_50573_M8 [endoplasmic reticulum]

3824. KLMA_50573_M8_COPII_TransM_ERGL1B_sec_Sec12p_Sar1p_Sec23p_Sec24p_Bet1p_Bos1p_complex Pre budding complex forming for soluble proteins (KLMA_50573_COPII_TransM_ERGL1B_sec_Sec12p_Sar1p_Sec23p_Sec24p_Bet1p_Bos1p_complex)
   H2O[endoplasmic reticulum] + GTP [endoplasmic reticulum] + KLMA_50573_M8 [endoplasmic reticulum] -> H+[endoplasmic reticulum] + GDP [endoplasmic reticulum] + phosphate [endoplasmic reticulum] + KLMA_50573_M8_COP_coated [endoplasmic reticulum]

3825. KLMA_50573_M8_COPII_common_ERGLA_Sec12p_Sar1p_Sec23p_Sec24p_Erv29p COPII formation (KLMA_50573_COPII_ERGL_sec_Sec13p_Sec31p_Sec16p_Sed4p_Sec5p_Sec17p_complex)
   KLMA_50573_M8_COP_coated [endoplasmic reticulum] -> KLMA 50573 M8 COP coated [cytoplasm]

3826. KLMA_50573_M8_COPII_common_ERGLA_Ypt1p_Uso1p_bug1p_Bet3p_Bet5p_Trs20p_Trs23p_Trs31p_Trs33p COPII fusion (KLMA_50573_COPII_ERGL_sec_Ypt1p_Uso1p_bug1p_Bet3p_Bet5p_Trs20p_Trs23p_Trs31p_Trs33p_complex)
   H2O [cytoplasm] + GTP [cytoplasm] + KLMA 50573 M8 COP coated [cytoplasm] -> H+ [cytoplasm] + phosphate [cytoplasm] + GDP [cytoplasm] + KLMA 50573 M8[Golgi] [Golgi]

3827. KLMA 50573 M9 ERAD misfold sec Kar2p complex (KLMA_50573_misfold_ERAD_sec_Kar2p_complex)
   8 H2O[endoplasmic reticulum] + 8 ATP [endoplasmic reticulum] + KLMA_50573_M9 [endoplasmic reticulum] -> 8 H+[endoplasmic reticulum] + 8 phosphate [endoplasmic reticulum] + 8 ADP [endoplasmic reticulum] + KLMA_50573_M9_misf [endoplasmic reticulum]

3828. KLMA_50573_M9_ER demanosylation_s_ERAD3A_sec_Mns1p_complex (KLMA_50573_ERAD3A_sec_Mns1p_complex)
   2 H2O[endoplasmic reticulum] + KLMA_50573_M9_misf_G1 [endoplasmic reticulum] -> 2 D-mannose [endoplasmic reticulum] + KLMA_50573_M9_misf_G2 [endoplasmic reticulum]

3829. KLMA_50573_M9_ERNG_FL_NG_Htm1p_Pdi1P complex ER demanosylation (KLMA_50573_ERAD4A_sec_Mnl1p_Pdi1p_complex)
   2 H2O[endoplasmic reticulum] + KLMA_50573_M9_misf_G2 [endoplasmic reticulum] -> 2 D-mannose [endoplasmic reticulum] + KLMA_50573_M9_misf_G3 [endoplasmic reticulum]

3830. KLMA 50573 M9 cycle accumulation sec acc kar2p complex (KLMA_50573_cycle_accumulation_sec_acc_Kar2p_complex)
   80 H2O[endoplasmic reticulum] + 80 ATP [endoplasmic reticulum] + KLMA_50573_M9_misf2 [endoplasmic reticulum] -> 80 H+[endoplasmic reticulum] + 80 phosphate [endoplasmic reticulum] + 80 ADP [endoplasmic reticulum] + KLMA_50573_M9_misfolding_acc [endoplasmic reticulum]

3831. KLMA 50578 ERAD misfold sec Kar2p complex (KLMA_50578_misfold_ERAD_sec_Kar2p_complex)
   8 H2O[endoplasmic reticulum] + 8 ATP [endoplasmic reticulum] + KLMA_50578 [endoplasmic reticulum] -> 8 H+[endoplasmic reticulum] + 8 phosphate [endoplasmic reticulum] + 8 ADP [endoplasmic reticulum] + KLMA_50578_misf [endoplasmic reticulum]

3832. KLMA 50578 cycle accumulation sec acc kar2p complex (KLMA_50578_cycle_accumulation_sec_acc_Kar2p_complex)
   80 H2O[endoplasmic reticulum] + 80 ATP [endoplasmic reticulum] + KLMA_50578_misf2 [endoplasmic reticulum] -> 80 H+[endoplasmic reticulum] + 80 phosphate [endoplasmic reticulum] + 80 ADP [endoplasmic reticulum] + KLMA_50578_misfolding_acc [endoplasmic reticulum]

3833. KLMA_50578_s_COPII_normal_ERGL1A_sec_Sec12p_Sar1p_Sec23p_Sec24p_Erv29p_Bet1p_Bos1p_complex Pre budding complex forming for soluble proteins (KLMA_50578_COPII_normal_ERGL1A_sec_Sec12p_Sar1p_Sec23p_Sec24p_Erv29p_Bet1p_Bos1p_complex)
   H2O[endoplasmic reticulum] + GTP [endoplasmic reticulum] + KLMA_50578 [endoplasmic reticulum] -> H+[endoplasmic reticulum] + GDP [endoplasmic reticulum] + phosphate [endoplasmic reticulum] + KLMA_50578_COP_coated [endoplasmic reticulum]

3834. KLMA_50578_COPII_common_ERGLA_Sec12p_Sar1p_Sec23p_Sec24p_Erv29p COPII formation (KLMA_50578_COPII_ERGL_sec_Sec13p_Sec31p_Sec16p_Sed4p_Sec5p_Sec17p_complex)
   KLMA_50578_COP_coated [endoplasmic reticulum] -> KLMA 50578 COP coated [cytoplasm]

3835. KLMA_50578_COPII_common_ERGLA_Ypt1p_Uso1p_bug1p_Bet3p_Bet5p_Trs20p_Trs23p_Trs31p_Trs33p COPII fusion (KLMA_50578_COPII_ERGL_sec_Ypt1p_Uso1p_bug1p_Bet3p_Bet5p_Trs20p_Trs23p_Trs31p_Trs33p_complex)
   H2O [cytoplasm] + GTP [cytoplasm] + KLMA 50578 COP coated [cytoplasm] -> H+ [cytoplasm] + phosphate [cytoplasm] + GDP [cytoplasm] + KLMA_50578[Golgi] [Golgi]

3836. KLMA 50597 ERAD misfold sec Kar2p complex (KLMA_50597_misfold_ERAD_sec_Kar2p_complex)
   H2O[endoplasmic reticulum] + ATP [endoplasmic reticulum] + KLMA_50597 [endoplasmic reticulum] -> H+[endoplasmic reticulum] + phosphate [endoplasmic reticulum] + ADP [endoplasmic reticulum] + KLMA_50597_misf [endoplasmic reticulum]

3837. KLMA 50597 cycle accumulation sec acc kar2p complex (KLMA_50597_cycle_accumulation_sec_acc_Kar2p_complex)
   10 H2O[endoplasmic reticulum] + 10 ATP [endoplasmic reticulum] + KLMA_50597_misf2 [endoplasmic reticulum] -> 10 H+[endoplasmic reticulum] + 10 phosphate [endoplasmic reticulum] + 10 ADP [endoplasmic reticulum] + KLMA_50597_misfolding_acc [endoplasmic reticulum]

3838. KLMA_50597_COPII_TransM_ERGL1B_sec_Sec12p_Sar1p_Sec23p_Sec24p_Bet1p_Bos1p_complex Pre budding complex forming for soluble proteins (KLMA_50597_COPII_TransM_ERGL1B_sec_Sec12p_Sar1p_Sec23p_Sec24p_Bet1p_Bos1p_complex)
   H2O[endoplasmic reticulum] + GTP [endoplasmic reticulum] + KLMA_50597 [endoplasmic reticulum] -> H+[endoplasmic reticulum] + GDP [endoplasmic reticulum] + phosphate [endoplasmic reticulum] + KLMA_50597_COP_coated [endoplasmic reticulum]

3839. KLMA_50597_COPII_common_ERGLA_Sec12p_Sar1p_Sec23p_Sec24p_Erv29p COPII formation (KLMA_50597_COPII_ERGL_sec_Sec13p_Sec31p_Sec16p_Sed4p_Sec5p_Sec17p_complex)
   KLMA_50597_COP_coated [endoplasmic reticulum] -> KLMA 50597 COP coated [cytoplasm]

3840. KLMA_50597_COPII_common_ERGLA_Ypt1p_Uso1p_bug1p_Bet3p_Bet5p_Trs20p_Trs23p_Trs31p_Trs33p COPII fusion (KLMA_50597_COPII_ERGL_sec_Ypt1p_Uso1p_bug1p_Bet3p_Bet5p_Trs20p_Trs23p_Trs31p_Trs33p_complex)
   H2O [cytoplasm] + GTP [cytoplasm] + KLMA 50597 COP coated [cytoplasm] -> H+ [cytoplasm] + phosphate [cytoplasm] + GDP [cytoplasm] + KLMA_50597[Golgi] [Golgi]

3841. KLMA_50609_ERNG_FLI_NG_Cwh41p_complex ER Glycan trimming I (KLMA_50609_ERNG_FLI_NG_sec_Cwh41p_complex)
   3 H2O[endoplasmic reticulum] + KLMA_50609_G3M9 [endoplasmic reticulum] -> 3 D-glucose[endoplasmic reticulum] + KLMA_50609_G2M9 [endoplasmic reticulum]

3842. KLMA_50609_ERNG_FLII_NG_Rot2p_complex ER Glycan trimming II (KLMA_50609_ERNG_FLII_NG_sec_Rot2p_complex)
   3 H2O[endoplasmic reticulum] + KLMA_50609_G2M9 [endoplasmic reticulum] -> 3 D-glucose[endoplasmic reticulum] + KLMA_50609_G1M9 [endoplasmic reticulum]

3843. KLMA_50609_ERNG_FLIII_NG_Rot2p_complex ER Glycan trimming III (KLMA_50609_ERNG_FLIII_NG_sec_Rot2p_complex)
   3 H2O[endoplasmic reticulum] + KLMA_50609_G1M9 [endoplasmic reticulum] -> 3 D-glucose[endoplasmic reticulum] + KLMA_50609_M9 [endoplasmic reticulum]

3844. KLMA_50609_ERNG_FLIV_NG_Mns1p_complex ER demanosylation I (KLMA_50609_ERNG_FLIV_NG_sec_Mns1p_complex)
   3 H2O[endoplasmic reticulum] + KLMA_50609_M9 [endoplasmic reticulum] -> 3 D-mannose [endoplasmic reticulum] + KLMA_50609_M8 [endoplasmic reticulum]

3845. KLMA_50609_M8_COPII_TransM_ERGL1B_sec_Sec12p_Sar1p_Sec23p_Sec24p_Bet1p_Bos1p_complex Pre budding complex forming for soluble proteins (KLMA_50609_COPII_TransM_ERGL1B_sec_Sec12p_Sar1p_Sec23p_Sec24p_Bet1p_Bos1p_complex)
   H2O[endoplasmic reticulum] + GTP [endoplasmic reticulum] + KLMA_50609_M8 [endoplasmic reticulum] -> H+[endoplasmic reticulum] + GDP [endoplasmic reticulum] + phosphate [endoplasmic reticulum] + KLMA_50609_M8_COP_coated [endoplasmic reticulum]

3846. KLMA_50609_M8_COPII_common_ERGLA_Sec12p_Sar1p_Sec23p_Sec24p_Erv29p COPII formation (KLMA_50609_COPII_ERGL_sec_Sec13p_Sec31p_Sec16p_Sed4p_Sec5p_Sec17p_complex)
   KLMA_50609_M8_COP_coated [endoplasmic reticulum] -> KLMA 50609 M8 COP coated [cytoplasm]

3847. KLMA_50609_M8_COPII_common_ERGLA_Ypt1p_Uso1p_bug1p_Bet3p_Bet5p_Trs20p_Trs23p_Trs31p_Trs33p COPII fusion (KLMA_50609_COPII_ERGL_sec_Ypt1p_Uso1p_bug1p_Bet3p_Bet5p_Trs20p_Trs23p_Trs31p_Trs33p_complex)
   H2O [cytoplasm] + GTP [cytoplasm] + KLMA 50609 M8 COP coated [cytoplasm] -> H+ [cytoplasm] + phosphate [cytoplasm] + GDP [cytoplasm] + KLMA 50609 M8[Golgi] [Golgi]

3848. KLMA 50609 M9 ERAD misfold sec Kar2p complex (KLMA_50609_misfold_ERAD_sec_Kar2p_complex)
   14 H2O[endoplasmic reticulum] + 14 ATP [endoplasmic reticulum] + KLMA_50609_M9 [endoplasmic reticulum] -> 14 H+[endoplasmic reticulum] + 14 phosphate [endoplasmic reticulum] + 14 ADP [endoplasmic reticulum] + KLMA_50609_M9_misf [endoplasmic reticulum]

3849. KLMA_50609_M9_ER demanosylation_s_ERAD3A_sec_Mns1p_complex (KLMA_50609_ERAD3A_sec_Mns1p_complex)
   3 H2O[endoplasmic reticulum] + KLMA_50609_M9_misf_G1 [endoplasmic reticulum] -> 3 D-mannose [endoplasmic reticulum] + KLMA_50609_M9_misf_G2 [endoplasmic reticulum]

3850. KLMA_50609_M9_ERNG_FL_NG_Htm1p_Pdi1P complex ER demanosylation (KLMA_50609_ERAD4A_sec_Mnl1p_Pdi1p_complex)
   3 H2O[endoplasmic reticulum] + KLMA_50609_M9_misf_G2 [endoplasmic reticulum] -> 3 D-mannose [endoplasmic reticulum] + KLMA_50609_M9_misf_G3 [endoplasmic reticulum]

3851. KLMA 50609 M9 cycle accumulation sec acc kar2p complex (KLMA_50609_cycle_accumulation_sec_acc_Kar2p_complex)
   140 H2O[endoplasmic reticulum] + 140 ATP [endoplasmic reticulum] + KLMA_50609_M9_misf2 [endoplasmic reticulum] -> 140 H+[endoplasmic reticulum] + 140 phosphate [endoplasmic reticulum] + 140 ADP [endoplasmic reticulum] + KLMA_50609_M9_misfolding_acc [endoplasmic reticulum]

3852. KLMA 50625 ERAD misfold sec Kar2p complex (KLMA_50625_misfold_ERAD_sec_Kar2p_complex)
   14 H2O[endoplasmic reticulum] + 14 ATP [endoplasmic reticulum] + KLMA_50625 [endoplasmic reticulum] -> 14 H+[endoplasmic reticulum] + 14 phosphate [endoplasmic reticulum] + 14 ADP [endoplasmic reticulum] + KLMA_50625_misf [endoplasmic reticulum]

3853. KLMA 50625 cycle accumulation sec acc kar2p complex (KLMA_50625_cycle_accumulation_sec_acc_Kar2p_complex)
   140 H2O[endoplasmic reticulum] + 140 ATP [endoplasmic reticulum] + KLMA_50625_misf2 [endoplasmic reticulum] -> 140 H+[endoplasmic reticulum] + 140 phosphate [endoplasmic reticulum] + 140 ADP [endoplasmic reticulum] + KLMA_50625_misfolding_acc [endoplasmic reticulum]

3854. KLMA_50625_COPII_TransM_ERGL1B_sec_Sec12p_Sar1p_Sec23p_Sec24p_Bet1p_Bos1p_complex Pre budding complex forming for soluble proteins (KLMA_50625_COPII_TransM_ERGL1B_sec_Sec12p_Sar1p_Sec23p_Sec24p_Bet1p_Bos1p_complex)
   H2O[endoplasmic reticulum] + GTP [endoplasmic reticulum] + KLMA_50625 [endoplasmic reticulum] -> H+[endoplasmic reticulum] + GDP [endoplasmic reticulum] + phosphate [endoplasmic reticulum] + KLMA_50625_COP_coated [endoplasmic reticulum]

3855. KLMA_50625_COPII_common_ERGLA_Sec12p_Sar1p_Sec23p_Sec24p_Erv29p COPII formation (KLMA_50625_COPII_ERGL_sec_Sec13p_Sec31p_Sec16p_Sed4p_Sec5p_Sec17p_complex)
   KLMA_50625_COP_coated [endoplasmic reticulum] -> KLMA 50625 COP coated [cytoplasm]

3856. KLMA_50625_COPII_common_ERGLA_Ypt1p_Uso1p_bug1p_Bet3p_Bet5p_Trs20p_Trs23p_Trs31p_Trs33p COPII fusion (KLMA_50625_COPII_ERGL_sec_Ypt1p_Uso1p_bug1p_Bet3p_Bet5p_Trs20p_Trs23p_Trs31p_Trs33p_complex)
   H2O [cytoplasm] + GTP [cytoplasm] + KLMA 50625 COP coated [cytoplasm] -> H+ [cytoplasm] + phosphate [cytoplasm] + GDP [cytoplasm] + KLMA_50625[Golgi] [Golgi]

3857. KLMA_50637_GPI_removal of the unsaturated acyl chain at the sn-2 position of diacylglycerol to form lyso-GPI_Per1p (KLMA_50637_GPIRIII_sec_Per1p_complex)
   H2O[endoplasmic reticulum] + KLMA_50637_GPI_G2 [endoplasmic reticulum] -> oleate [endoplasmic reticulum] + KLMA_50637_GPI_G3 [endoplasmic reticulum]

3858. KLMA_50637_GPI_G6_M9_ER demanosylation_s_ERAD3A_sec_Mns1p_complex (KLMA_50637_ERAD3A_sec_Mns1p_complex)
   2 H2O[endoplasmic reticulum] + KLMA_50637_GPI_G6_M9_misf_G1 [endoplasmic reticulum] -> 2 D-mannose [endoplasmic reticulum] + KLMA_50637_GPI_G6_M9_misf_G2 [endoplasmic reticulum]

3859. KLMA_50637_GPI_G6_M9_ERNG_FL_NG_Htm1p_Pdi1P complex ER demanosylation (KLMA_50637_ERAD4A_sec_Mnl1p_Pdi1p_complex)
   2 H2O[endoplasmic reticulum] + KLMA_50637_GPI_G6_M9_misf_G2 [endoplasmic reticulum] -> 2 D-mannose [endoplasmic reticulum] + KLMA_50637_GPI_G6_M9_misf_G3 [endoplasmic reticulum]